output_orthofinder_from_IAI1 (PaulineGHG/aucomana): adenosine nucleotides degradation I
Organism: an organism or community that the file does not name
4 reactions and 5 genes.

- NAD+ + IMP + H2O <=> XMP + NADH + H+ in the cytosol. IMP dehydrogenase, encoded by c3027.
- XMP + H2O => xanthosine + phosphate in the cytosol. bifunctional UDP-sugar hydrolase and 5'-nucleotidase, encoded by (c0750) or (c0600).
- hypoxanthine + NAD+ + H2O => xanthine + NADH + H+ in the cytosol. xanthine dehydrogenase, encoded by (c3444) or (c3445).
- xanthine + H2O + NAD+ <=> urate + NADH + H+ in the cytosol. xanthine dehydrogenase, encoded by (c3444) or (c3445).